Isoquinoline alkaloid biosynthesis in Leuconostoc carnosum (strain JB16)
Subsystem of Path2Models BMID000000142592, a genome-scale metabolic model of Leuconostoc carnosum (strain JB16). It holds 2 reactions and 1 gene.
The model assigns no subsystems; reactions are grouped by the KEGG pathway of their KEGG reaction, so a group may be only a fragment of its pathway. Arrows are two-way because the pipeline did not curate directions.

reaction | equation | compartment | EC | gene rule | PMID
MNXR32524_i: L-tyrosine:2-oxoglutarate aminotransferase | 2-oxoglutarate + L-tyrosine zwitterion <=> 3-(4-hydroxyphenyl)pyruvate + L-glutamate | intracellular | 2.6.1.1, 2.6.1.5, 2.6.1.57, 2.6.1.9 | C270_02300 | -
MNXR14134_i: L-Tyrosine:oxygen oxidoreductase (deaminating) | H(+) + H2O + dioxygen + L-tyrosine zwitterion <=> H(+) + NH4(+) + 3-(4-hydroxyphenyl)pyruvate + hydrogen peroxide | intracellular | 1.4.3.2 | C270_02300 | -